bin_066 (David-Lee86/min-com-choc): lipoate biosynthesis and incorporation III (Bacillus)
Organism: an organism or community that the file does not name
3 reactions and 1 gene.

reaction | equation | compartment | EC | gene rule | PMID
RXN-13036: GcvH:[lipoyl domain] amidotransferase | a [glycine-cleavage complex H protein] N6-octanoyl-L-lysine + a [lipoyl-carrier protein]-L-lysine => [glycine cleavage system lipoyl-carrier protein]-L-lysine + a [lipoyl-carrier protein] N6-octanoyl-L-lysine | cytosol | - | bin_066_contig19_37344_38159_+ | -
RXN-13037: octanoyl:GcvH transferase | an octanoyl-[acp] + [glycine cleavage system lipoyl-carrier protein]-L-lysine => a [glycine-cleavage complex H protein] N6-octanoyl-L-lysine + a soluble [acyl-carrier protein] + H+ | cytosol | - | bin_066_contig19_37344_38159_+ | -
RXN0-949: LS | 2 S-adenosyl-L-methionine + a [lipoyl-carrier protein] N6-octanoyl-L-lysine + an [Fe-S] cluster scaffold protein carrying a [4Fe-4S]+2 cluster + 6 H+ + 2 a reduced ferredoxin [iron-sulfur] cluster => a [lipoyl-carrier protein]-N6-[(R)-dihydrolipoyl]-L-lysine + 2 5'-deoxyadenosine + 2 L-methionine + an [Fe-S] cluster scaffold protein + 2 S2- + 4 Fe2+ + 2 an oxidized ferredoxin [iron-sulfur] cluster | cytosol | - | - | -